One subsystem of iMG746.kb.fix (nidhi112000/iMG746), a genome-scale metabolic model of an organism or community that the file does not name: 14 reactions and 28 genes.
The model file names no subsystems; reactions are grouped by the subsystem or pathway that their identifiers have in BiGG, VMH, KEGG or MetaCyc, so a group may be only a fragment of its pathway.

reaction | equation | compartment | EC | gene rule | PMID
2-Phospho-D-glycerate 2,3-phosphomutase | 2-Phospho-D-glycerate ⇌ 3-Phosphoglycerate | cytosol | 5.4.2.11, 5.4.2.12, 5.4.2.1 | MBAR_RS15705 and MBAR_RS04630 and MBAR_RS11770 and MBAR_RS06535 and MBAR_RS17430 | -
ATP:3-phospho-D-glycerate 1-phosphotransferase | 3-Phosphoglycerate + ATP ⇌ 1,3-Bisphospho-D-glycerate + ADP | cytosol | 2.7.2.3 | MBAR_RS09625 and MBAR_RS18885 | -
3-Phospho-D-glyceroyl phosphate phosphohydrolase | 1,3-Bisphospho-D-glycerate + H2O → 3-Phosphoglycerate + H+ + Phosphate | cytosol | 3.6.1.7 | MBAR_RS17425 | -
D-Glyceraldehyde-3-phosphate:NAD+ oxidoreductase(phosphorylating) | Glyceraldehyde3-phosphate + NAD + Phosphate ⇌ 1,3-Bisphospho-D-glycerate + H+ + NADH | cytosol | 1.2.1.12, 1.2.1.59 | MBAR_RS18895 and MBAR_RS11615 | -
D-Glyceraldehyde-3-phosphate:NADP+ oxidoreductase(phosphorylating) | Glyceraldehyde3-phosphate + NADP + Phosphate ⇌ 1,3-Bisphospho-D-glycerate + H+ + NADPH | cytosol | 1.2.1.59, 1.2.1.13 | MBAR_RS18895 and MBAR_RS11615 | -
glycogen phosphorylase | Glycogen + Phosphate → Glucose-1-phosphate | cytosol | 2.4.1.1 | MBAR_RS19340 and MBAR_RS07335 and MBAR_RS19410 and MBAR_RS15900 | -
alpha-D-Glucose 1-phosphate 1,6-phosphomutase | Glucose-1-phosphate ⇌ D-glucose-6-phosphate | cytosol | 5.4.2.5, 5.4.2.2 | MBAR_RS01115 and MBAR_RS04025 and MBAR_RS10730 | -
D-glucose-6-phosphate aldose-ketose-isomerase | D-glucose-6-phosphate ⇌ D-fructose-6-phosphate | cytosol | 5.3.1.9 | MBAR_RS09285 | -
D-glyceraldehyde-3-phosphate aldose-ketose-isomerase | Glycerone-phosphate ⇌ Glyceraldehyde3-phosphate | cytosol | 5.3.1.1 | MBAR_RS05035 | -
Ethanol:NADP+ oxidoreductase | Ethanol + NADP ⇌ Acetaldehyde + H+ + NADPH | cytosol | 1.1.1.71, 1.1.1.2 | MBAR_RS04180 and MBAR_RS12455 | -
Acetaldehyde:NAD+ oxidoreductase | Acetaldehyde + H2O + NAD → Acetate + 2 H+ + NADH | cytosol | 1.2.1.3, 1.2.1.5 | MBAR_RS12685 | -
2-phospho-D-glycerate hydro-lyase (phosphoenolpyruvate-forming) | 2-Phospho-D-glycerate ⇌ H2O + Phosphoenolpyruvate | cytosol | 4.2.1.11 | MBAR_RS15130 | -
ATP:pyruvate 2-O-phosphotransferase | ADP + H+ + Phosphoenolpyruvate → ATP + Pyruvate | cytosol | 2.7.1.40 | MBAR_RS01010 | -
pyruvate dehydrogenase E1 component alpha subunit | H+ + Pyruvate + TPP → CO2 + 2-Hydroxyethyl-ThPP | cytosol | 1.2.4.1, 4.1.1.1, 2.2.1.6 | MBAR_RS02340 and MBAR_RS13455 and MBAR_RS01250 and MBAR_RS01245 | -

Subsystem: Glycolysis / Gluconeogenesis